One subsystem of EcuniculiEC1 (maureencarey/paradigm), a genome-scale metabolic model of an organism or community that the file does not name: 3 reactions and 5 genes.
The model file names no subsystems; reactions are grouped by the subsystem or pathway that their identifiers have in BiGG, VMH, KEGG or MetaCyc, so a group may be only a fragment of its pathway.

1. CTP synthase (glutamine), EC 6.3.4.2
   ATP + L-Glutamine + H2O + UTP -> ADP + CTP + L-Glutamate + 2 H+ + Phosphate  (cytosol)
   Genes: AEWD_110870-t26_1-p1

2. Guanylate kinase  GMPdATP, EC 2.7.4.8
   DATP + GMP -> DADP + GDP  (cytosol)
   Genes: AEWD_011080-t26_1-p1

3. YUMP synthetase
   Alpha-D-Ribose 5-phosphate + Uracil -> H2O + Pseudouridine 5 phosphate C9H11N2O9P  (cytosol)
   Genes: AEWD_040830-t26_1-p1 or AEWD_051020-t26_1-p1 or AEWD_111610-t26_1-p1

Genes: AEWD_110870-t26_1-p1, AEWD_011080-t26_1-p1, AEWD_040830-t26_1-p1, AEWD_051020-t26_1-p1, AEWD_111610-t26_1-p1

Subsystem: Purine and Pyrimidine Biosynthesis